SRR9205633.asm1 (Gibbons-Lab/2021_microbiome_course_data): Glyoxylate Metabolism
Organism: an organism or community that the file does not name
4 reactions and 3 genes.
The model file names no subsystems; reactions are grouped by the subsystem or pathway that their identifiers have in BiGG, VMH, KEGG or MetaCyc, so a group may be only a fragment of its pathway.

- Dehydroglycine + H2O + H+ -> Glyoxylate + Ammonium in the cytosol. Dehydroglycine Hydratase, spontaneous (no gene).
- 2 Glyoxylate + H+ -> 2-Hydroxy-3-oxopropanoate + CO2 in the cytosol. Glyoxalate carboligase (EC 4.1.1.47), encoded by k141_19_42.
- Glyoxylate + H+ + NADH -> Glycolate + NAD+ in the cytosol. Glycolate dehydrogenase (NAD) (EC 1.1.1.26, 1.1.1.29, 1.1.1.79), encoded by k141_15_431 or k141_43_51.
- Glyoxylate + H+ + NADPH -> Glycolate + NADP+ in the cytosol. Glycolate dehydrogenase (NADP) (EC 1.1.1.79), encoded by k141_15_431 or k141_43_51.